One subsystem of 1522315.4 (emmamglass/ProbioticsAndWomensHealth), a genome-scale metabolic model of Numidum massiliense: 4 reactions and 4 genes.
The model file names no subsystems; reactions are grouped by the subsystem or pathway that their identifiers have in BiGG, VMH, KEGG or MetaCyc, so a group may be only a fragment of its pathway.
Identifiers like sgl:SG1466 are KEGG genes, often of other species, which seem to stand in for this genome's matching genes.

reaction | equation | compartment | EC | gene rule | PMID
7,8-Diaminononanoate:carbon-dioxide cyclo-ligase | 7-8-Diaminononanoate + ATP + CO2 => Dethiobiotin + ADP + Phosphate + 3 H+ | cytosol | 6.3.3.3 | sgl:SG1466 | -
S-Adenosyl-L-Methionine:Malonyl-Coa O-Methyltransferase | S-Adenosyl-L-methionine + Malonyl-CoA <=> Malonyl-CoA methyl ester + S-Adenosyl-homocysteine | cytosol | 2.1.1.197 | sty:STY0829 | -
Biotin:CoA ligase (AMP-forming) | BIOT + ATP => Biotinyl-5-AMP + PPi | cytosol | 6.2.1.11, 6.3.4.10, 6.3.4.11 | wci:WS105_0555 or ntr:B0W44_14215 | -
Biotinyl-5'-AMP:apo-[carboxylase] ligase (AMP-forming) | Apo-[carboxylase] + Biotinyl-5-AMP <=> AMP + 2 H+ + Holo-[carboxylase] | cytosol | 6.3.4.10, 6.3.4.11, 6.3.4.15 | wci:WS105_0555 or ntr:B0W44_14215 | -

Subsystem: Biotin metabolism